AGORA2 Streptococcus sp GMD5S: Drug metabolism
Organism: Streptococcus sp GMD5S
5 reactions and 4 genes.

1. Chloramphenicol Microbiota nitroreduction (CAP_NR)
   Chloramphenicol + H+ + NADPH <=> H2O + NADP+ + Nitrosochloramphenicol  (cytosol)
   Genes: 1169674.3.270.peg

2. Clonazepam Microbiota nitroreduction (CZP_NR)
   Clonazepam + 3 H+ + 3 NADPH <=> 7-Aminoclonazepam + 2 H2O + 3 NADP+  (cytosol)
   Genes: 1169674.3.270.peg

3. Cytidine Deaminase (Gemcitabine) (DFDCYTDD)
   Gemcitabine + H2O + H+ => 2,2-Difluorodeoxyuridine + Ammonium  (cytosol)
   Genes: 1169674.3.653.peg

4. B-Galactosidase (Lactulose), Extracellular (GALASE_LACTLe)
   H2O + Lactulose => D-Fructose + D-Galactose  (extracellular space)
   Genes: 1169674.3.1801_8.peg or 1169674.3.770_8.peg

5. Nitrazepam Microbiota nitroreduction (NZP_NR)
   3 H+ + 3 NADPH + Nitrazepam, Benzalin, Neozepam <=> 7-Amino Nitrozepam + 2 H2O + 3 NADP+  (cytosol)
   Genes: 1169674.3.270.peg